# De Novo Triacylglycerol Biosynthesis TG(8:0/12:0/22:0) (SMP0026846, PW027721)

Organism: Homo sapiens
Category: Metabolite Pathway / Metabolic

## Summary
A triglyceride (TG, triacylglycerol, TAG, or triacylglyceride) is an ester derived from glycerol and three fatty acids. Triglycerides are the main constituents of body fat in humans and other animals, as well as vegetable fat. They are also present in the blood to enable the bidirectional transference of adipose fat and blood glucose from the liver, and are a major component of human skin oils. (Wikipedia) De novo biosynthesis of triglycerides is also known as the phosphatidic acid pathway, and it is mainly associated with the liver and adipose tissue. All membrane-localized enzymes are coloured dark green in the image. First, dihydroxyacetone phosphate (or glycerone phosphate) from glycolysis is used by the cytosolic enzyme glycerol-3-phosphate dehydrogenase [NAD(+)] to synthesize sn-glycerol 3-phosphate. Second, the mitochondrial outer membrane enzyme glycerol-3-phosphate acyltransferase esterifies an acyl-group to the sn-1 position of sn-glycerol 3-phosphate to form 1-acyl-sn-glycerol 3-phosphate (lysophosphatidic acid or LPA). The next three steps are localized to the endoplasmic reticulum membrane. The enzyme 1-acyl-sn-glycerol-3-phosphate acyltransferase converts LPA into phosphatidic acid (1,2-diacyl-sn-glycerol 3-phosphate) by esterifying an acyl-group to the sn-2 position of the glycerol backbone. Next, magnesium-dependent phosphatidate phosphatase catalyzes the conversion of phosphatidic acid into diacylglycerol. Last, the enzyme diacylglycerol O-acyltransferase synthesizes triacylglycerol from diacylglycerol and a fatty acyl-CoA.

## Reactions and transport
1. NADH + Dihydroxyacetone phosphate + Hydrogen Ion => NAD + Glycerol 3-phosphate; catalysed by Glycerol-3-phosphate dehydrogenase [NAD(+)], cytoplasmic (GPD1)
2. Octanoyl-CoA + Glycerol 3-phosphate => Coenzyme A + LPA(8:0/0:0); catalysed by Glycerol-3-phosphate acyltransferase 1, mitochondrial (GPAM)
3. LPA(8:0/0:0) + Lauroyl-CoA => Coenzyme A + PA(8:0/12:0); catalysed by 1-acyl-sn-glycerol-3-phosphate acyltransferase alpha (AGPAT1)
4. PA(8:0/12:0) + Water => DG(8:0/12:0/0:0) + Phosphate; catalysed by Phosphatidate phosphatase LPIN1 (LPIN1)
5. Docosanoyl-CoA + DG(8:0/12:0/0:0) => Coenzyme A + TG(8:0/12:0/22:0); catalysed by Diacylglycerol O-acyltransferase 1 (DGAT1)

## Linked pathways
Glycolysis via Dihydroxyacetone phosphate

## Proteins
Glycerol-3-phosphate acyltransferase 1, mitochondrial (GPAM, Q9HCL2); Glycerol-3-phosphate dehydrogenase [NAD(+)], cytoplasmic (GPD1, P21695); 1-acyl-sn-glycerol-3-phosphate acyltransferase alpha (AGPAT1, Q99943); Diacylglycerol O-acyltransferase 1 (DGAT1, O75907); Phosphatidate phosphatase LPIN1 (LPIN1, Q14693)

## Metabolites
Coenzyme A; DG(8:0/12:0/0:0); Dihydroxyacetone phosphate; Docosanoyl-CoA; Glycerol 3-phosphate; Hydrogen Ion; LPA(8:0/0:0); Lauroyl-CoA; NAD; NADH; Octanoyl-CoA; PA(8:0/12:0); Phosphate; TG(8:0/12:0/22:0); Water

## References
PMID 18238778, PMID 21873652, PMID 16214399, PMID 8944226, PMID 24549054, PMID 7772607, PMID 14702039, PMID 17974005